Pathway: Base excision repair - Mycoplasma haemofelis Ohio2
KEGG pathway mhf03410
Organism: Mycoplasma haemofelis Ohio2 (Prokaryotes > Bacteria > Mycoplasmatota > Mycoplasma)
Derived from the reference map by orthology, which does not show that the pathway is active here.
Only part of this genome's gene assignments is listed here.
Class: Genetic Information Processing > Replication and repair

Base excision repair (BER) is the predominant DNA damage repair pathway for the processing of small base lesions, derived from oxidation and alkylation damages. BER is normally defined as DNA repair initiated by lesion-specific DNA glycosylases and completed by either of the two sub-pathways: short-patch BER where only one nucleotide is replaced and long-patch BER where 2-13 nucleotides are replaced. Each sub-pathway of BER relies on the formation of protein complexes that assemble at the site of the DNA lesion and facilitate repair in a coordinated fashion. This process of complex formation appears to provide an increase in specificity and efficiency to the BER pathway, thereby facilitating the maintenance of genome integrity by preventing the accumulation of highly toxic repair intermediates.

Genes
nfo (MHF_0266): deoxyribonuclease IV [K01151; EC 3.1.21.2]
ligA (MHF_0092): DNA ligase [K01972; EC 6.5.1.2]
